SRR9219823.asm1 (Gibbons-Lab/2021_microbiome_course_data): Anaplerotic Reactions
Organism: an organism or community that the file does not name
8 reactions and 11 genes.
The model file names no subsystems; reactions are grouped by the subsystem or pathway that their identifiers have in BiGG, VMH, KEGG or MetaCyc, so a group may be only a fragment of its pathway.

reaction | equation | compartment | EC | gene rule | PMID
ICL: Isocitrate lyase | Isocitrate => Glyoxylate + Succinate | cytosol | 4.1.3.1 | k141_116_131 | -
MALS: Malate synthase | Acetyl-CoA + Glyoxylate + H2O => Coenzyme A + H+ + L-Malate | cytosol | 2.3.3.9 | k141_116_132 or k141_133_72 | -
ME1: Malic enzyme (NAD) | L-Malate + Nicotinamide adenine dinucleotide => CO2 + Nicotinamide adenine dinucleotide - reduced + Pyruvate | cytosol | 1.1.1.38, 1.1.1.39 | k141_104_98 or k141_45_15 | -
ME2: Malic enzyme (NADP) | L-Malate + Nicotinamide adenine dinucleotide phosphate => CO2 + Nicotinamide adenine dinucleotide phosphate - reduced + Pyruvate | cytosol | 1.1.1.40 | k141_104_98 or k141_45_15 | -
PPA: Inorganic diphosphatase | H2O + Diphosphate => H+ + 2 Phosphate | cytosol | 3.6.1.1 | k141_104_139 or k141_41_109 or k141_41_71 or k141_76_89 | -
PPA2: Inorganic triphosphatase | H2O + Inorganic triphosphate => H+ + Phosphate + Diphosphate | cytosol | 3.6.1.25 | k141_104_139 or k141_41_109 | -
PPC: Phosphoenolpyruvate carboxylase | CO2 + H2O + Phosphoenolpyruvate => H+ + Oxaloacetate + Phosphate | cytosol | 4.1.1.31 | k141_53_12 | -
PPCK: Phosphoenolpyruvate carboxykinase | ATP + Oxaloacetate => ADP + CO2 + Phosphoenolpyruvate | cytosol | 4.1.1.49 | k141_140_86 | -